SRR9274838.asm1 (Gibbons-Lab/2021_microbiome_course_data): Glycine and Serine Metabolism
Organism: an organism or community that the file does not name
13 reactions and 17 genes.
The model file names no subsystems; reactions are grouped by the subsystem or pathway that their identifiers have in BiGG, VMH, KEGG or MetaCyc, so a group may be only a fragment of its pathway.

reaction | equation | compartment | EC | gene rule | PMID
AHGDx: (S)-alpha-hydroxyglutarate dehydrogenase | (S)-2-Hydroxyglutarate + Nicotinamide adenine dinucleotide <-> 2-Oxoglutarate + H+ + Nicotinamide adenine dinucleotide - reduced | cytosol | 1.1.1.272, 1.1.1.399 | k141_202_65 | -
DSERDHr: D-serine dehydrogenase | Nicotinamide adenine dinucleotide phosphate + D-Serine <-> 2-Aminomalonate semialdehyde + H+ + Nicotinamide adenine dinucleotide phosphate - reduced | cytosol | - | k141_260_18 | -
LSERDHr: L-serine dehydrogenase | Nicotinamide adenine dinucleotide phosphate + L-Serine <-> 2-Aminomalonate semialdehyde + H+ + Nicotinamide adenine dinucleotide phosphate - reduced | cytosol | 1.1.1.276 | k141_260_18 | -
GLYCK2: Glycerate kinase | ATP + (R)-Glycerate -> D-Glycerate 2-phosphate + ADP + H+ | cytosol | 2.7.1.165, 2.7.1.31 | k141_113_18 | -
HSDxi: Homoserine dehydrogenase  NADH   irreversible | L-Aspartate 4-semialdehyde + H+ + Nicotinamide adenine dinucleotide - reduced -> L-Homoserine + Nicotinamide adenine dinucleotide | cytosol | 1.1.1.3 | k141_0_37 | -
PGCD: Phosphoglycerate dehydrogenase | 3-Phospho-D-glycerate + Nicotinamide adenine dinucleotide -> 3-Phosphohydroxypyruvate + H+ + Nicotinamide adenine dinucleotide - reduced | cytosol | 1.1.1.95 | k141_202_65 or k141_260_5 or k141_280_116 or k141_68_14 | -
PSERT: Phosphoserine transaminase | 3-Phosphohydroxypyruvate + L-Glutamate -> 2-Oxoglutarate + O-Phospho-L-serine | cytosol | 2.6.1.52 | k141_104_53 or k141_68_13 | -
PSP_L: Phosphoserine phosphatase (L-serine) | H2O + O-Phospho-L-serine -> Phosphate + L-Serine | cytosol | 3.1.3.3 | k141_279_17 | -
GHMT2r: Glycine hydroxymethyltransferase, reversible | L-Serine + 5,6,7,8-Tetrahydrofolate <-> Glycine + H2O + 5,10-Methylenetetrahydrofolate | cytosol | 2.1.2.1 | k141_68_113 | -
GLYAT: Glycine C-acetyltransferase | Acetyl-CoA + Glycine <-> L-2-Amino-3-oxobutanoate + Coenzyme A | cytosol | 2.3.1.29, 2.3.1.37 | k141_280_190 | -
SERD_L: L-serine deaminase | L-Serine -> Ammonium + Pyruvate | cytosol | 4.3.1.15, 4.3.1.17, 4.3.1.19 | k141_134_180 or k141_202_48 | -
SERD_D: D-serine deaminase | D-Serine -> Ammonium + Pyruvate | cytosol | 4.3.1.18 | k141_134_180 | -
THRD: L-threonine dehydrogenase | Nicotinamide adenine dinucleotide + L-Threonine -> L-2-Amino-3-oxobutanoate + H+ + Nicotinamide adenine dinucleotide - reduced | cytosol | 1.1.1.103 | k141_159_12 or k141_280_189 or k141_69_69 | -

Genes: k141_202_65, k141_260_18, k141_68_113, k141_280_190, k141_113_18, k141_0_37, k141_260_5, k141_280_116, k141_68_14, k141_104_53, k141_68_13, k141_279_17, k141_134_180, k141_202_48, k141_159_12, k141_280_189, k141_69_69